Phosphatidylinositol phosphate metabolism in Homo sapiens
Subsystem of model (SysBioChalmers/EnzymeConstrained_humanModels), a genome-scale metabolic model of Homo sapiens. It holds 11 reactions and 12 genes.

reaction | equation | compartment | EC | gene rule | PMID
GPIMTer_U: Glcn-Acylpi Mannosyltransferase, Endoplasmic Reticulum | glucosaminyl-acylphosphatidylinositol + 0.1 Dolichyl Phosphate D-Mannose, Human Uterine Homolog => H+ + mgacpail heparan sulfate + 0.1 Dolichyl Phosphate | endoplasmic reticulum | 1.1.1.44 | PIGM or PIGX | 11226175, 15635094
H2MTer_U: H2 Mannosyltransferase, Endoplasmic Reticulum | mgacpail heparan sulfate + 0.1 Dolichyl Phosphate D-Mannose, Human Uterine Homolog => H+ + m2gacpail heparan sulfate + 0.1 Dolichyl Phosphate | endoplasmic reticulum | 4.6.1.2 | PIGV | 15623507
H3MTer_U: H3 Mannosyltransferase, Endoplasmic Reticulum | m2gacpail heparan sulfate + 0.1 Dolichyl Phosphate D-Mannose, Human Uterine Homolog => H+ + m3gacpail heparan sulfate + 0.1 Dolichyl Phosphate | endoplasmic reticulum | - | PIGB | 8861954
H5MTer_U: H5 Mannosyltransferase, Endoplasmic Reticulum | emgacpail heparan sulfate + 0.1 Dolichyl Phosphate D-Mannose, Human Uterine Homolog => H+ + memgacpail heparan sulfate + 0.1 Dolichyl Phosphate | endoplasmic reticulum | - | PIGV | 15623507
BMTer_U: B Mannosyltransferase, Endoplasmic Reticulum | memgacpail heparan sulfate + 0.1 Dolichyl Phosphate D-Mannose, Human Uterine Homolog => H+ + m2emgacpail heparan sulfate + 0.1 Dolichyl Phosphate | endoplasmic reticulum | - | PIGB | 8861954
H6MTer_U: H6 Mannosyltransferase, Endoplasmic Reticulum | m2emgacpail heparan sulfate + 0.1 Dolichyl Phosphate D-Mannose, Human Uterine Homolog => H+ + m3emgacpail heparan sulfate + 0.1 Dolichyl Phosphate | endoplasmic reticulum | - | PIGZ | 15208306
H7MTer_U: H7 Mannosyltransferase, Endoplasmic Reticulum | em2emgacpail heparan sulfate + 0.1 Dolichyl Phosphate D-Mannose, Human Uterine Homolog => H+ + mem2emgacpail heparan sulfate + 0.1 Dolichyl Phosphate | endoplasmic reticulum | - | PIGZ | 15208306
RE1447M: Phosphatidylinositol-3,4-Bisphosphate 4-Phosphatase | H2O + phosphatidylinositol-4,5-bisphosphate <=> Pi + 1-phosphatidyl-1D-myo-inositol-5-phosphate | mitochondria | 3.1.3.66 | OXSM | 11756679, 7556092, 7567999, 9295334, 9356448
RE2972M: 1-Phosphatidylinositol 4-Kinase | ATP + 1-phosphatidyl-1D-myo-inositol-5-phosphate => ADP + H+ + phosphatidylinositol-4,5-bisphosphate | mitochondria | 2.7.1.67 | PI4KB or PI4KA | 10358929, 11493657, 7961848, 9211928
RE1957R: 1-Phosphatidylinositol-4-Phosphate 5-Kinase | ATP + phosphatidylinositol-3,5-bisphosphate => ADP + H+ + phosphatidylinositol-3,4,5-trisphosphate | endoplasmic reticulum | 2.7.1.68 | PIP4K2A or PIP4K2C or PIP4K2B | 10231032, 10358929, 11493657, 9211928
RE3268R: Phosphatidylinositol-3,4,5-Trisphosphate 3-Phosphatase | H2O + phosphatidylinositol-3,4,5-trisphosphate <=> phosphatidylinositol-3,5-bisphosphate + Pi | endoplasmic reticulum | 3.1.3.67 | TPTE2 | 7556092